glyphosate degradation III in an organism or community that the file does not name
Subsystem of output_orthofinder_from_HS (PaulineGHG/aucomana), a genome-scale metabolic model of an organism or community that the file does not name. It holds 3 reactions and 4 genes.

1. inorganic diphosphatase
   H2O + diphosphate -> H+ + 2 phosphate  (cytosol)
   Genes: c5323

2. phosphonate C-P lyase system protein PhnL
   glyphosate + ATP -> α-D-ribose-1-[N-(phosphonomethyl)glycine] 5-triphosphate + adenine  (cytosol)
   Genes: (c5102) or (c5107)

3. adenine phosphoribosyltransferase
   adenine + 5-phospho-α-D-ribose 1-diphosphate -> AMP + diphosphate  (cytosol)
   Genes: c0588

Genes: c0588, c5323, c5102, c5107